Benzoate degradation in Midichloria mitochondrii (strain IricVA)
Subsystem of Path2Models BMID000000141706, a genome-scale metabolic model of Midichloria mitochondrii (strain IricVA). It holds 4 reactions and 1 gene.
The model assigns no subsystems; reactions are grouped by the KEGG pathway of their KEGG reaction, so a group may be only a fragment of its pathway. Arrows are two-way because the pipeline did not curate directions.

reaction | equation | compartment | EC | gene rule | PMID
MNXR1048_i: Catechol:oxygen 1,2-oxidoreductase(decyclizing) | 2 H(+) + cis,cis-muconate <-> catechol + dioxygen | intracellular | 1.13.11.1 | MetaCyc_GI3H_576_MONOMER | -
MNXR3656_i: 2,5-Dihydro-5-oxofuran-2-acetate lyase (decyclizing) | H(+) + cis,cis-muconate <-> 5-oxo-2,5-dihydro-2-furylacetate | intracellular | 5.5.1.1 | - | -
MNXR3657_i: 5-oxo-2,5-dihydrofuran-2-acetate delta3-delat2-isomerase | 5-oxo-2,5-dihydro-2-furylacetate <-> 5-oxo-4,5-dihydro-2-furylacetate | intracellular | 5.3.3.4 | - | -
MNXR4008_i: 4-carboxymethylbut-3-en-4-olide enol-lactonohydrolase | H2O + 5-oxo-4,5-dihydro-2-furylacetate <-> H(+) + 3-oxoadipate | intracellular | 3.1.1.24 | - | -